One subsystem of EMBL GEMs Brevundimonas bacteroides DSM 4726, a genome-scale metabolic model of Brevundimonas bacteroides DSM 4726: 3 reactions and 1 gene.
The model file names no subsystems; reactions are grouped by the subsystem or pathway that their identifiers have in BiGG, VMH, KEGG or MetaCyc, so a group may be only a fragment of its pathway.

1. Benzoylsuccinyl-CoA thiolase
   Coenzyme A + 4 H+ + O-Succinylbenzoyl-CoA ⇌ Succinyl-CoA + Benzoyl-CoA  (cytosol)

2. Succinyl:benzoate CoA transferase
   4 H+ + Succinyl-CoA + Benzoate ⇌ Succinate + Benzoyl-CoA  (cytosol)
   Genes: WP_029417912.1

3. Succinyl:4-hydroxybenzoate CoA transferase
   4-Hydroxybenzoate + Succinyl-CoA ⇌ Succinate + 4 hydroxybenoyl CoA  (cytosol)
   Genes: WP_029417912.1

Subsystem: Aromatic Compound degradation